Biosynthesis of ansamycins in Streptococcus mutans serotype c (strain ATCC 700610 / UA159)
Subsystem of Path2Models BMID000000141469, a genome-scale metabolic model of Streptococcus mutans serotype c (strain ATCC 700610 / UA159). It holds 1 reaction and 1 gene.
The model assigns no subsystems; reactions are grouped by the KEGG pathway of their KEGG reaction, so a group may be only a fragment of its pathway. Arrows are two-way because the pipeline did not curate directions.

- sedoheptulose 7-phosphate(2-) + 1-deoxy-1-imino-D-erythrose 4-phosphate ⇌ 3-amino-3-deoxy-D-fructose 6-phosphate + D-ribose 5-phosphate in the intracellular. sedoheptulose-7-phosphate:D-glyceraldehyde-3-phosphate glycolaldehydetransferase (EC 2.2.1.-, 2.2.1.1), encoded by SMU_291.